Path2Models BMID000000142150: Fatty acid elongation
Organism: Deinococcus peraridilitoris (strain DSM 19664 / LMG 22246 / CIP 109416 / KR-200)
14 reactions and 8 genes.
The model assigns no subsystems; reactions are grouped by the KEGG pathway of their KEGG reaction, so a group may be only a fragment of its pathway. Arrows are two-way because the pipeline did not curate directions.

1. butanoyl-CoA:acetyl-CoA C-butanoyltransferase (MNXR343_i), EC 2.3.1.155, 2.3.1.16, 2.3.1.9
   CoA + 3-oxohexanoyl-CoA <-> acetyl-CoA(4-) + butanoyl-CoA  (intracellular)
   Genes: Deipe_0179 or Deipe_0568 or Deipe_1203

2. (S)-hydroxyhexanoyl-CoA:NAD+ oxidoreductase (MNXR2901_i), EC 1.1.1.211, 1.1.1.35
   H(+) + NADH(2-) + 3-oxohexanoyl-CoA <-> (S)-3-hydroxyhexanoyl-CoA + NAD(+)  (intracellular)
   Genes: Deipe_1204 or Deipe_3799

3. (S)-Hydroxyhexanoyl-CoA hydro-lyase (MNXR1866_i), EC 4.2.1.-, 4.2.1.17, 4.2.1.74
   H2O + trans-hex-2-enoyl-CoA <-> (S)-3-hydroxyhexanoyl-CoA  (intracellular)
   Genes: Deipe_2597 or Deipe_3243

4. (S)-hydroxyoctanoyl-CoA:NAD+ oxidoreductase (MNXR2902_i), EC 1.1.1.211, 1.1.1.35
   H(+) + NADH(2-) + 3-oxooctanoyl-CoA <-> (S)-3-hydroxyoctanoyl-CoA + NAD(+)  (intracellular)
   Genes: Deipe_1204 or Deipe_3799

5. (S)-Hydroxyoctanoyl-CoA hydro-lyase (MNXR1867_i), EC 4.2.1.17, 4.2.1.74
   H2O + trans-oct-2-enoyl-CoA <-> (S)-3-hydroxyoctanoyl-CoA  (intracellular)
   Genes: Deipe_2597 or Deipe_3243

6. (S)-hydroxydecanoyl-CoA:NAD+ oxidoreductase (MNXR2903_i), EC 1.1.1.211, 1.1.1.35
   H(+) + NADH(2-) + 3-oxodecanoyl-CoA <-> (S)-3-hydroxydecanoyl-CoA + NAD(+)  (intracellular)
   Genes: Deipe_1204 or Deipe_3799

7. (S)-Hydroxydecanoyl-CoA hydro-lyase (MNXR1868_i), EC 4.2.1.17, 4.2.1.74
   H2O + trans-dec-2-enoyl-CoA <-> (S)-3-hydroxydecanoyl-CoA  (intracellular)
   Genes: Deipe_2597 or Deipe_3243

8. (S)-3-hydroxydodecanoyl-CoA:NAD+ oxidoreductase (MNXR2904_i), EC 1.1.1.211, 1.1.1.35
   H(+) + NADH(2-) + 3-oxolauroyl-CoA <-> (S)-3-hydroxylauroyl-CoA + NAD(+)  (intracellular)
   Genes: Deipe_1204 or Deipe_3799

9. (S)-3-Hydroxydodecanoyl-CoA hydro-lyase (MNXR1869_i), EC 4.2.1.17, 4.2.1.74
   H2O + trans-dodec-2-enoyl-CoA(4-) <-> (S)-3-hydroxylauroyl-CoA  (intracellular)
   Genes: Deipe_2597 or Deipe_3243

10. (S)-3-Hydroxytetradecanoyl-CoA:NAD+ oxidoreductase (MNXR2905_i), EC 1.1.1.211, 1.1.1.35
   H(+) + NADH(2-) + 3-oxotetradecanoyl-CoA <-> (S)-3-hydroxytetradecanoyl-CoA + NAD(+)  (intracellular)
   Genes: Deipe_1204 or Deipe_3799

11. (S)-3-Hydroxytetradecanoyl-CoA hydro-lyase (MNXR1870_i), EC 4.2.1.17, 4.2.1.74
   H2O + trans-tetradec-2-enoyl-CoA <-> (S)-3-hydroxytetradecanoyl-CoA  (intracellular)
   Genes: Deipe_2597 or Deipe_3243

12. (S)-3-Hydroxyhexadecanoyl-CoA:NAD+ oxidoreductase (MNXR2906_i), EC 1.1.1.211, 1.1.1.35
   H(+) + NADH(2-) + 3-oxopalmitoyl-CoA(4-) <-> NAD(+) + (S)-3-hydroxypalmitoyl-CoA  (intracellular)
   Genes: Deipe_1204 or Deipe_3799

13. (S)-3-Hydroxyhexadecanoyl-CoA hydro-lyase (MNXR1871_i), EC 4.2.1.17, 4.2.1.74
   H2O + (E)-hexadec-2-enoyl-CoA <-> (S)-3-hydroxypalmitoyl-CoA  (intracellular)
   Genes: Deipe_2597 or Deipe_3243

14. Palmitoyl-CoA hydrolase (MNXR1988_i), EC 3.1.2.2, 3.1.2.22
   H2O + palmitoyl-CoA <-> H(+) + palmitate + CoA  (intracellular)
   Genes: Deipe_0790

Genes: Deipe_0179, Deipe_0568, Deipe_1203, Deipe_1204, Deipe_3799, Deipe_2597, Deipe_3243, Deipe_0790